One subsystem of Published model iAC560, a genome-scale metabolic model of Leishmania major strain Friedlin: 6 reactions and 1 gene.
The model file names no subsystems; reactions are grouped by the subsystem or pathway that their identifiers have in BiGG, VMH, KEGG or MetaCyc, so a group may be only a fragment of its pathway.

1. uridine kinase (UTP:Uridine)
   Uridine + UTP → H + UDP + UMP  (cytosol)
   Genes: LmjF31.2470 [LmjF31_DOT_2470]

2. uridine kinase (dATP:Uridine)
   dATP + Uridine → dADP + H + UMP  (cytosol)
   Genes: LmjF31.2470 [LmjF31_DOT_2470]

3. uridine kinase (dGTP:Uridine)
   dGTP + Uridine → dGDP + H + UMP  (cytosol)
   Genes: LmjF31.2470 [LmjF31_DOT_2470]

4. uridine kinase (dTTP:Uridine)
   dTTP + Uridine → dTDP + H + UMP  (cytosol)
   Genes: LmjF31.2470 [LmjF31_DOT_2470]

5. uridine kinase (dCTP:Uridine)
   dCTP + Uridine → dCDP + H + UMP  (cytosol)
   Genes: LmjF31.2470 [LmjF31_DOT_2470]

6. uridine kinase (dUTP:Uridine)
   dUTP + Uridine → dUDP + H + UMP  (cytosol)
   Genes: LmjF31.2470 [LmjF31_DOT_2470]

Subsystem: Pyrimidine synthesis